Galactose metabolism in Caldilinea aerophila (strain DSM 14535 / JCM 11387 / NBRC 104270 / STL-6-O1)
Subsystem of Path2Models BMID000000141907, a genome-scale metabolic model of Caldilinea aerophila (strain DSM 14535 / JCM 11387 / NBRC 104270 / STL-6-O1). It holds 24 reactions and 29 genes.
The model assigns no subsystems; reactions are grouped by the KEGG pathway of their KEGG reaction, so a group may be only a fragment of its pathway. Arrows are two-way because the pipeline did not curate directions.

reaction | equation | compartment | EC | gene rule | PMID
alpha-D-Glucose 1-phosphate 1,6-phosphomutase | alpha-D-glucose 6-phosphate(2-) <=> alpha-D-glucose 1-phosphate(2-) | intracellular | 5.4.2.10, 5.4.2.2, 5.4.2.5, 5.4.2.6, 5.4.2.8 | CLDAP_00370 | -
UTP:alpha-D-glucose-1-phosphate uridylyltransferase | H(+) + diphosphate(3-) + UDP-D-glucose(2-) <=> H(+) + UTP (3-) + alpha-D-glucose 1-phosphate(2-) | intracellular | 2.7.7.9 | CLDAP_27530 or CLDAP_34490 | -
UDP-glucose:alpha-D-galactose-1-phosphate uridylyltransferase | alpha-D-galactose 1-phosphate(2-) + UDP-D-glucose(2-) <=> alpha-D-glucose 1-phosphate(2-) + UDP-alpha-D-galactose | intracellular | 2.7.7.12 | CLDAP_28980 | -
UDP-glucose 4-epimerase | UDP-D-glucose(2-) <=> UDP-alpha-D-galactose | intracellular | 5.1.3.2 | CLDAP_06140 or CLDAP_15290 or CLDAP_20300 or CLDAP_39230 or CLDAP_39770 | -
UTP:alpha-D-galactose-1-phosphate uridylyltransferase | H(+) + diphosphate(3-) + UDP-alpha-D-galactose <=> H(+) + UTP (3-) + alpha-D-galactose 1-phosphate(2-) | intracellular | 2.7.7.10 | CLDAP_28980 | -
ATP:D-galactose 1-phosphotransferase | H(+) + alpha-D-galactose 1-phosphate(2-) + ADP <=> ATP + D-galactopyranose | intracellular | 2.7.1.6 | CLDAP_14480 | -
R03634 | raffinose + D-galactopyranose <=> stachyose + H2O | intracellular | 3.2.1.22 | CLDAP_02770 or CLDAP_08940 or CLDAP_08950 or CLDAP_12850 or CLDAP_23070 or CLDAP_32240 | -
R05549 | melibiose + D-galactopyranose <=> manninotriose + H2O | intracellular | 3.2.1.22 | CLDAP_02770 or CLDAP_08940 or CLDAP_08950 or CLDAP_12850 or CLDAP_23070 or CLDAP_32240 | -
Raffinose galactohydrolase | H2O + raffinose <=> sucrose + D-galactopyranose | intracellular | 3.2.1.22 | CLDAP_02770 or CLDAP_08940 or CLDAP_08950 or CLDAP_12850 or CLDAP_23070 or CLDAP_32240 | -
Galactosylglycerol galactohydrolase | H2O + 3-beta-D-galactosyl-sn-glycerol <=> alditol + D-galactopyranose | intracellular | 3.2.1.22 | CLDAP_02770 or CLDAP_08940 or CLDAP_08950 or CLDAP_12850 or CLDAP_23070 or CLDAP_32240 | -
Epimelibiose galactohydrolase | H2O + Epimelibiose <=> D-mannopyranose + D-galactopyranose | intracellular | 3.2.1.22 | CLDAP_02770 or CLDAP_08940 or CLDAP_08950 or CLDAP_12850 or CLDAP_23070 or CLDAP_32240 | -
Melibiitol galactohydrolase | H2O + 1-O-β-D-glucopyranosyl-D-mannitol <=> D-glucitol + D-galactopyranose | intracellular | 3.2.1.22 | CLDAP_02770 or CLDAP_08940 or CLDAP_08950 or CLDAP_12850 or CLDAP_23070 or CLDAP_32240 | -
3-O-alpha-D-Galactosyl-1D-myo-inositol galactohydrolase | H2O + alpha-D-galactosyl-(1->3)-1D-myo-inositol <=> myo-inositol + D-galactopyranose | intracellular | 3.2.1.22 | CLDAP_02770 or CLDAP_08940 or CLDAP_08950 or CLDAP_12850 or CLDAP_23070 or CLDAP_32240 | -
Galactan galactohydrolase | H2O + galactan <=> galactan + D-galactopyranose | intracellular | 3.2.1.23 | CLDAP_12260 | -
melibiose galactohydrolase | melibiose + H2O <=> D-glucopyranose + D-galactopyranose | intracellular | 3.2.1.20, 3.2.1.22 | CLDAP_02770 or CLDAP_08940 or CLDAP_08950 or CLDAP_12850 or CLDAP_23070 or CLDAP_32240 | -
sucrose glucohydrolase | sucrose + H2O <=> beta-D-fructofuranose + D-glucopyranose | intracellular | 3.2.1.10, 3.2.1.20, 3.2.1.26, 3.2.1.48 | CLDAP_24640 | -
UTP:D-Tagatose 6-phosphate 1-phosphotransferase | 2 H(+) + D-tagatose 1,6-bisphosphate + UDP <=> UTP (3-) + D-tagatofuranose 6-phosphate(2-) | intracellular | 2.7.1.11 | CLDAP_31850 or CLDAP_31870 or CLDAP_35110 | -
ATP:D-tagatose-6-phosphate 1-phosphotransferase | H(+) + D-tagatose 1,6-bisphosphate + ADP <=> ATP + D-tagatofuranose 6-phosphate(2-) | intracellular | 2.7.1.11, 2.7.1.144, 2.7.1.145, 2.7.1.56 | CLDAP_31850 or CLDAP_31870 or CLDAP_35110 | -
CTP:D-Tagatose 6-phosphate 1-phosphotransferase | 2 H(+) + D-tagatose 1,6-bisphosphate + CDP <=> CTP(3-) + D-tagatofuranose 6-phosphate(2-) | intracellular | 2.7.1.11 | CLDAP_31850 or CLDAP_31870 or CLDAP_35110 | -
ITP:D-Tagatose 6-phosphate 1-phosphotransferase | 2 H(+) + D-tagatose 1,6-bisphosphate + IDP <=> ITP(3-) + D-tagatofuranose 6-phosphate(2-) | intracellular | 2.7.1.11 | CLDAP_31850 or CLDAP_31870 or CLDAP_35110 | -
ATP:alpha-D-glucose 6-phosphotransferase | H(+) + alpha-D-glucose 6-phosphate(2-) + ADP <=> ATP + alpha-D-glucose | intracellular | 2.7.1.1, 2.7.1.2 | CLDAP_03060 or CLDAP_04910 or CLDAP_21920 or CLDAP_29740 or CLDAP_35960 or CLDAP_20280 | -
alpha-D-Glucose 6-phosphate phosphohydrolase | H2O + alpha-D-glucose 6-phosphate(2-) <=> phosphate + alpha-D-glucose | intracellular | 3.1.3.9 | CLDAP_03060 or CLDAP_04910 or CLDAP_20280 or CLDAP_21920 or CLDAP_29740 or CLDAP_35960 | -
D-tagatose 1,6-bisphosphate D-glyceraldehyde-3-phosphate-lyase (glycerone-phosphate-forming) | D-tagatose 1,6-bisphosphate <=> D-glyceraldehyde 3-phosphate + glycerone phosphate | intracellular | 4.1.2.40 | CLDAP_40540 | -
D-Galactonate hydro-lyase | D-galactonate <=> 2-dehydro-3-deoxy-D-galactonate + H2O | intracellular | 4.2.1.6 | CLDAP_19650 | -